One subsystem of 1263758.3 (emmamglass/Bacterial_Pathogens_GENRE_Database), a genome-scale metabolic model of Mycoplasmoides pneumoniae 51494: 3 reactions and 1 gene.
The model file names no subsystems; reactions are grouped by the subsystem or pathway that their identifiers have in BiGG, VMH, KEGG or MetaCyc, so a group may be only a fragment of its pathway.
Gene identifiers with a prefix, such as phb:HYN04_09505, appear to be sequence matches in KEGG and can belong to other species.

1. 2-phenyl-1,3-propanediol monocarbamate:NAD+ oxidoreductase, EC 1.1.1.1
   2-Phenyl-1,3-propanediol monocarbamate + NAD ⇌ 3-Carbamoyl-2-phenylpropionaldehyde + NADH + H+  (cytosol)
   Genes: phb:HYN04_09505

2. 4-hydroxy-5-phenyltetrahydro-1,3-oxazin-2-one:NAD+ oxidoreductase, EC 1.1.1.1
   4-Hydroxy-5-phenyltetrahydro-1,3-oxazin-2-one + NAD → 5-Phenyl-1,3-oxazinane-2,4-dione + NADH + H+  (cytosol)
   Genes: phb:HYN04_09505

3. alcophosphamide:NAD+ oxidoreductase, EC 1.1.1.1
   Aldophosphamide + NADH + H+ ⇌ Alcophosphamide + NAD  (cytosol)
   Genes: phb:HYN04_09505

Subsystem: Drug metabolism - cytochrome P450